AGORA2 Escherichia coli 179550: Glyoxylate and dicarboxylate metabolism
Organism: Escherichia coli 179550
21 reactions and 43 genes.

1. 2-Hydroxy-3-oxoadipate glyoxylate-lyase (carboxylating)
   2-Hydroxy-3-oxoadipate + Carbon dioxide <=> 2-Oxoglutarate + glyoxylate + proton  (cytosol)
   Genes: EC179550_RS14340

2. glyoxalate carboligase, EC 4.1.1.47
   2 glyoxylate + proton => 2-Hydroxy-3-oxopropanoate + Carbon dioxide  (cytosol)
   Genes: WP_001096881.1 or EC179550_RS04895
   MetaNetX MNXR2736

3. hydroxypyruvate isomerase, EC 5.3.1.22
   3-hydroxypyruvate <=> 2-Hydroxy-3-oxopropanoate  (cytosol)
   Genes: WP_000943556.1 or EC179550_RS04900 or EC179550_RS16700
   MetaNetX MNXR3014

4. tartronate semialdehyde reductase irreversible
   2-Hydroxy-3-oxopropanoate + proton + Nicotinamide adenine dinucleotide - reduced => D-glycerate + Nicotinamide adenine dinucleotide  (cytosol)
   Genes: (EC179550_RS19455 or WP_001303675.1 or EC179550_RS04905 or WP_000765839.1) or (EC179550_RS19455 or WP_000765839.1 or WP_001303675.1 or EC179550_RS04905)

5. Glycerate Kinase, EC 2.7.1.165, 2.7.1.31
   ATP + D-glycerate => D-Glycerate 2-phosphate + ADP + proton  (cytosol)
   Genes: WP_000789751.1 or EC179550_RS11225 or EC179550_RS15190
   KEGG R08572; MetaNetX MNXR100329

6. tartronate semialdehyde reductase, NADP, EC 1.1.1.60
   2-Hydroxy-3-oxopropanoate + proton + Nicotinamide adenine dinucleotide phosphate - reduced <=> D-glycerate + Nicotinamide adenine dinucleotide phosphate  (cytosol)
   Genes: (WP_000765839.1 or EC179550_RS04905 or WP_001303675.1 or EC179550_RS19455) or (WP_000765839.1 or EC179550_RS04905 or WP_001303675.1 or EC179550_RS19455)
   MetaNetX MNXR6034

7. Glyoxylate Oxidase
   glyoxylate + Water + Nicotinamide adenine dinucleotide => 2 proton + Nicotinamide adenine dinucleotide - reduced + oxalate(2-)  (cytosol)
   Genes: WP_001075711.1 or WP_000183978.1 or WP_000153502.1 or WP_000115948.1
   MetaNetX MNXR100304

8. Glyoxylate synthase, reversible, EC 2.3.3.9
   Coenzyme A + proton + L-malate <=> Acetyl-CoA + glyoxylate + Water  (cytosol)
   Genes: 1116109.3.3516_45.peg or 1116109.3.4542_44.peg
   MetaNetX MNXR3388

9. Formate Dehydrogenase, EC 1.2.1.2
   Formate + Nicotinamide adenine dinucleotide => Carbon dioxide + Nicotinamide adenine dinucleotide - reduced  (cytosol)
   Genes: EC179550_RS10480 or (EC179550_RS10470 or EC179550_RS10465) or EC179550_RS10475 or EC179550_RS10545 or (EC179550_RS23420 or EC179550_RS23425) or EC179550_RS23410 or EC179550_RS23415 or EC179550_RS23430
   Rhea 15988; KEGG R00519; MetaNetX MNXR99475

10. Formamide hydro-lyase
   Formamide <=> hydrogen cyanide + Water  (cytosol)
   Genes: WP_001199390.1

11. Glycolaldehyde dehydrogenase, EC 1.2.1.21
   glycolaldehyde + Water + Nicotinamide adenine dinucleotide <=> glycolate + 2 proton + Nicotinamide adenine dinucleotide - reduced  (cytosol)
   Genes: EC179550_RS10165
   MetaNetX MNXR2565

12. Glycolate oxidase, EC 1.1.3.15
   glycolate + O2 => glyoxylate + Hydrogen peroxide  (cytosol)
   Genes: WP_000026117.1 or (unknown gene and EC179550_RS18660)
   Rhea 25314; KEGG R00475; MetaNetX MNXR100338

13. Glycolate oxidase, EC 1.1.3.15
   glycolate + Ubiquinone-8 => glyoxylate + Ubiquinol-8  (cytosol)
   Genes: EC179550_RS18650 and EC179550_RS18655 and EC179550_RS18660
   MetaNetX MNXR55600

14. Glycolate oxidase, EC 1.1.3.15
   glycolate + Menaquinone 8 => glyoxylate + Menaquinol 8  (cytosol)
   Genes: EC179550_RS18660 and EC179550_RS18655 and EC179550_RS18650
   MetaNetX MNXR69173

15. Glycolate oxidase, EC 1.1.3.15
   2-Demethylmenaquinone 8 + glycolate => 2-Demethylmenaquinol 8 + glyoxylate  (cytosol)
   Genes: EC179550_RS18650 and EC179550_RS18655 and EC179550_RS18660
   MetaNetX MNXR69174

16. lacaldehyde reductase (S-propane-1,2-diol forming), EC 1.1.1.77
   proton + (S)-lactaldehyde + Nicotinamide adenine dinucleotide - reduced <=> (S)-propane-1,2-diol + Nicotinamide adenine dinucleotide  (cytosol)
   Genes: (EC179550_RS17030 or WP_000013588.1) or (WP_000013588.1 or EC179550_RS17030)
   Rhea 15936; KEGG R02258; MetaNetX MNXR95714

17. Phosphoglycolate Phosphatase, EC 3.1.3.18
   2-phosphonatoglycolate(3-) + Water => glycolate + hydrogenphosphate  (cytosol)
   Genes: WP_001031729.1 or EC179550_RS20565
   MetaNetX MNXR4193

18. (R,R)-tartrate carboxy-lyase (D-glycerate-forming), irreversible
   proton + L-tartrate => Carbon dioxide + D-glycerate  (cytosol)
   Genes: EC179550_RS12095 and EC179550_RS12095

19. L(+)-tartrate dehydratase, EC 4.2.1.32
   L-tartrate => Water + Oxaloacetate  (cytosol)
   Genes: EC179550_RS19105 or EC179550_RS19100
   MetaNetX MNXR8544

20. tartrate dehydrogenase, EC 1.1.1.93
   Nicotinamide adenine dinucleotide + L-tartrate <=> proton + Nicotinamide adenine dinucleotide - reduced + Oxaloglycolate  (cytosol)
   Genes: (EC179550_RS12095 and EC179550_RS12095) or (EC179550_RS12095 or WP_000978509.1)
   MetaNetX MNXR93883

21. meso-Tartaric acid:NAD+ oxidoreductase, EC 1.1.1.93
   Nicotinamide adenine dinucleotide + meso-Tartrate <=> proton + Nicotinamide adenine dinucleotide - reduced + Oxaloglycolate  (cytosol)
   Genes: (EC179550_RS12095 and EC179550_RS12095) or (EC179550_RS12095 or WP_000978509.1)
   MetaNetX MNXR7120